Reactions with no subsystem in Mycolicibacterium fortuitum (part 1 of 3)
Subsystem of KBase model GCF_001307545.1, a genome-scale metabolic model of Mycolicibacterium fortuitum. It holds 266 reactions and 336 genes.

1. palmitoyl-lipoteichoic acid synthesis (n=24), linked, glucose substituted (rxn10298_c0), EC 2.4.1.52
   24 UDP-glucose + Palmitoyllipoteichoic acid (n=24), linked, unsubstituted <=> 24 UDP + Palmitoyllipoteichoic acid (n=24), linked, glucose substituted  (cytosol)
   Genes: XA26_RS18080

2. FACOAL160(ISO) (rxn05250_c0), EC 6.2.1.3
   ATP + CoA + fa6 => PPi + AMP + fa6coa  (cytosol)
   Genes: XA26_RS25070 and XA26_RS21290 and XA26_RS03835 and XA26_RS13570 and XA26_RS16755 and XA26_RS10705 and XA26_RS04335 and XA26_RS10805 and XA26_RS05915 and XA26_RS25990 and XA26_RS06055 and XA26_RS11840 and XA26_RS19930 and XA26_RS22020 and XA26_RS18075 and XA26_RS09690 and XA26_RS03160 and XA26_RS15825 and XA26_RS10340 and XA26_RS10715 and XA26_RS04560 and XA26_RS26250 and XA26_RS00605 and XA26_RS13575 and XA26_RS16730 and XA26_RS10645 and XA26_RS15845 and XA26_RS20295 and XA26_RS09765 and XA26_RS04380 and XA26_RS20305 and XA26_RS01440 and XA26_RS14505 and XA26_RS12475 and XA26_RS10875 and XA26_RS23695 and XA26_RS01660 and XA26_RS25050 and XA26_RS08980 and XA26_RS15075 and XA26_RS20030 and XA26_RS04515 and XA26_RS06065 and XA26_RS15080 and XA26_RS02590 and XA26_RS10710 and XA26_RS19870 and XA26_RS01020 and XA26_RS12965 and XA26_RS29470 and XA26_RS28200 and XA26_RS22070 and XA26_RS20895 and XA26_RS20950 and XA26_RS09150 and XA26_RS01365

3. isohexadecanoyl-1-acylglycerol-3-phosphate O-acyltransferase (rxn10219_c0), EC 2.3.1.51
   fa6coa + 1-isohexadecanoyl-sn-glycerol 3-phosphate => CoA + H+ + 1,2-diisohexadecanoyl-sn-glycerol 3-phosphate  (cytosol)
   Genes: XA26_RS18050 and XA26_RS19820 and XA26_RS11305 and XA26_RS28285 and XA26_RS16060 and XA26_RS28290

4. isohexadecanoyl-phosphatidate cytidylyltransferase (rxn10225_c0), EC 2.7.7.41
   CTP + 1,2-diisohexadecanoyl-sn-glycerol 3-phosphate <=> PPi + H+ + CDP-1,2-diisohexadecanoylglycerol  (cytosol)
   Genes: XA26_RS11990

5. isohexadecanoyl-CDPdiacylglycerol-serine O-phosphatidyltransferase (rxn10231_c0), EC 2.7.8.8
   L-Serine + CDP-1,2-diisohexadecanoylglycerol => CMP + 2 H+ + Diisohexadecanoylphosphatidylserine  (cytosol)
   Genes: XA26_RS25800

6. isohexadecanoyl-phosphatidylserine decarboxylase (rxn10237_c0), EC 4.1.1.65
   2 H+ + Diisohexadecanoylphosphatidylserine <=> CO2 + Diisohexadecanoylphosphatidylethanolamine  (cytosol)
   Genes: XA26_RS25795

7. isohexadecanoyl-CDPdiacylglycerol:sn-glycerol-3-phosphate 3-phosphatidyltransferase (rxn10264_c0), EC 2.7.8.5
   Glycerol-3-phosphate + CDP-1,2-diisohexadecanoylglycerol <=> CMP + Diisohexadecanoylphosphatidylglycerophosphate  (cytosol)
   Genes: XA26_RS12725 and XA26_RS13455 and XA26_RS16595

8. isohexadecanoyl-glycerol-3-phosphate O-acyltransferase (rxn10210_c0), EC 2.3.1.15
   Glycerol-3-phosphate + fa6coa => CoA + 1-isohexadecanoyl-sn-glycerol 3-phosphate  (cytosol)
   Genes: XA26_RS19815

9. 14-methyl-pentadecanoyl-ACP:[acyl-carrier-protein] transferase (rxn05456_c0), EC 2.3.1.0
   CoA + 2 H+ + 14-methyl-pentadecanoyl-ACP <=> fa6coa + ACP  (cytosol)
   Genes: XA26_RS18515 and XA26_RS19170

10. [Acyl-carrier-protein] acetyltransferase (rxn05457_c0)
   CoA + Myristoyl-ACP <=> Myristoyl-CoA + ACP  (cytosol)
   Genes: XA26_RS18515 and XA26_RS19170

11. myristoyl-glycerol-3-phosphate O-acyltransferase (rxn10203_c0), EC 2.3.1.15
   Glycerol-3-phosphate + Myristoyl-CoA => CoA + 1-tetradecanoyl-sn-glycerol 3-phosphate  (cytosol)
   Genes: XA26_RS19815

12. myristoyl-1-acylglycerol-3-phosphate O-acyltransferase (rxn10212_c0), EC 2.3.1.51
   H+ + Myristoyl-CoA + 1-tetradecanoyl-sn-glycerol 3-phosphate => CoA + 1,2-ditetradecanoyl-sn-glycerol 3-phosphate  (cytosol)
   Genes: XA26_RS18050 and XA26_RS19820 and XA26_RS11305 and XA26_RS28285 and XA26_RS16060 and XA26_RS28290

13. stearyl-ACP:[acyl-carrier-protein] transferase (rxn05459_c0), EC 2.3.1.3
   CoA + H+ + Octodecanoyl-ACP <=> strcoa + ACP  (cytosol)
   Genes: XA26_RS18515 and XA26_RS19170

14. stearoyl-1-acylglycerol-3-phosphate O-acyltransferase (rxn10213_c0), EC 2.3.1.51
   H+ + strcoa + 1-octadecanoyl-sn-glycerol 3-phosphate => CoA + 1,2-dioctadecanoyl-sn-glycerol 3-phosphate  (cytosol)
   Genes: XA26_RS18050 and XA26_RS19820 and XA26_RS11305 and XA26_RS28285 and XA26_RS16060 and XA26_RS28290

15. 13-methyl-tetra-decanoyl-ACP:[acyl-carrier-protein] transferase (rxn05453_c0), EC 2.3.1.0
   CoA + 2 H+ + 13-methyl-tetra-decanoyl-ACP <=> fa3coa + ACP  (cytosol)
   Genes: XA26_RS18515 and XA26_RS19170

16. isopentadecanoyl-glycerol-3-phosphate O-acyltransferase (rxn10208_c0), EC 2.3.1.15
   Glycerol-3-phosphate + fa3coa => CoA + 1-isopentadecanoyl-sn-glycerol 3-phosphate  (cytosol)
   Genes: XA26_RS19815

17. isopentadecanoyl-1-acylglycerol-3-phosphate O-acyltransferase (rxn10217_c0), EC 2.3.1.51
   fa3coa + 1-isopentadecanoyl-sn-glycerol 3-phosphate => CoA + H+ + 1,2-diisopentadecanoyl-sn-glycerol 3-phosphate  (cytosol)
   Genes: XA26_RS18050 and XA26_RS19820 and XA26_RS16060 and XA26_RS11305 and XA26_RS28285 and XA26_RS28290

18. isopentadecanoyl-phosphatidate cytidylyltransferase (rxn10223_c0), EC 2.7.7.41
   CTP + 1,2-diisopentadecanoyl-sn-glycerol 3-phosphate <=> PPi + H+ + CDP-1,2-diisopentadecanoylglycerol  (cytosol)
   Genes: XA26_RS11990

19. isopentadecanoyl-CDPdiacylglycerol:sn-glycerol-3-phosphate 3-phosphatidyltransferase (rxn10262_c0), EC 2.7.8.5
   Glycerol-3-phosphate + CDP-1,2-diisopentadecanoylglycerol <=> CMP + Diisopentadecanoylphosphatidylglycerophosphate  (cytosol)
   Genes: XA26_RS12725 and XA26_RS16595 and XA26_RS13455

20. isopentadecanoyl-CDPdiacylglycerol-serine O-phosphatidyltransferase (rxn10229_c0), EC 2.7.8.8
   L-Serine + CDP-1,2-diisopentadecanoylglycerol => CMP + 2 H+ + Diisopentadecanoylphosphatidylserine  (cytosol)
   Genes: XA26_RS25800

21. isopentadecanoyl-phosphatidylserine decarboxylase (rxn10235_c0), EC 4.1.1.65
   2 H+ + Diisopentadecanoylphosphatidylserine <=> CO2 + Diisopentadecanoylphosphatidylethanolamine  (cytosol)
   Genes: XA26_RS25795

22. 2-methylbutanoyl-CoA:[acyl-carrier-protein] transferase (rxn05358_c0), EC 2.3.1.0
   2-Methylbutyryl-CoA + ACP <=> CoA + H+ + 2-methylbutyryl-ACP  (cytosol)
   Genes: XA26_RS18515 and XA26_RS19170

23. 4-methyl-3-oxo-hexanoyl-ACP:malonyl-[acyl-carrier-protein] C-acyltransferase (decarboxylating) (rxn05359_c0), EC 2.3.1.0
   Malonyl-acyl-carrierprotein- + 2-methylbutyryl-ACP => CO2 + ACP + 4-methyl-3-oxo-hexanoyl-ACP  (cytosol)
   Genes: XA26_RS18525 and XA26_RS07230 and XA26_RS24630 and XA26_RS18530

24. 2-methylpropionyl-CoA:[acyl-carrier-protein] transferase (rxn05408_c0), EC 2.3.1.0
   Isobutyryl-CoA + ACP <=> CoA + H+ + isobutyryl-ACP  (cytosol)
   Genes: XA26_RS18515 and XA26_RS19170

25. 2-methylpropionyl-ACP:malonyl-[acyl-carrier-protein] C-acyltransferase (decarboxylating) (rxn05409_c0), EC 2.3.1.0
   Malonyl-acyl-carrierprotein- + isobutyryl-ACP => CO2 + ACP + 4-methyl-3-oxo-pentanoyl-ACP  (cytosol)
   Genes: XA26_RS18525 and XA26_RS07230 and XA26_RS24630 and XA26_RS18530

26. 14-methyl-hexa-decanoyl-ACP:[acyl-carrier-protein] transferase (rxn05452_c0), EC 2.3.1.0
   CoA + 2 H+ + 14-methyl-hexa-decanoyl-ACP <=> fa12coa + ACP  (cytosol)
   Genes: XA26_RS18515 and XA26_RS19170

27. anteisoheptadecanoyl-1-acylglycerol-3-phosphate O-acyltransferase (rxn10215_c0), EC 2.3.1.51
   fa12coa + 1-anteisoheptadecanoyl-sn-glycerol 3-phosphate => CoA + H+ + 1,2-dianteisoheptadecanoyl-sn-glycerol 3-phosphate  (cytosol)
   Genes: XA26_RS16060 and XA26_RS19820 and XA26_RS18050 and XA26_RS11305 and XA26_RS28285 and XA26_RS28290

28. anteisoheptadecanoyl-phosphatidate cytidylyltransferase (rxn10221_c0), EC 2.7.7.41
   CTP + 1,2-dianteisoheptadecanoyl-sn-glycerol 3-phosphate <=> PPi + H+ + CDP-1,2-dianteisoheptadecanoylglycerol  (cytosol)
   Genes: XA26_RS11990

29. anteisoheptadecanoyl-CDPdiacylglycerol-serine O-phosphatidyltransferase (rxn10227_c0), EC 2.7.8.8
   L-Serine + CDP-1,2-dianteisoheptadecanoylglycerol => CMP + 2 H+ + Dianteisoheptadecanoylphosphatidylserine  (cytosol)
   Genes: XA26_RS25800

30. anteisoheptadecanoyl-phosphatidylserine decarboxylase (rxn10233_c0), EC 4.1.1.65
   2 H+ + Dianteisoheptadecanoylphosphatidylserine <=> CO2 + Dianteisoheptadecanoylphosphatidylethanolamine  (cytosol)
   Genes: XA26_RS25795

31. GramPositiveBiomass auto biomass (bio1_biomass)
   41.2914 ATP + 0.00793966 NAD + 0.00793966 NADP + 0.00793966 CoA + 0.00793966 FAD + 0.00793966 Pyridoxal phosphate + 0.00793966 S-Adenosyl-L-methionine + 0.261005 L-Glutamate + 0.00793966 Heme + 0.00793966 Mn2+ + 0.409331 Glycine + 0.00793966 Zn2+ + 0.267561 L-Alanine + 0.0424026 GTP + 0.323695 L-Lysine + 0.148326 L-Aspartate + 0.00793966 GSH + 0.00793966 Sulfate + 0.193398 L-Arginine + 0.0261242 CTP + 0.261005 L-Glutamine + 0.216753 L-Serine + 0.00793966 TPP + 0.00793966 Cu2+ + 0.113498 L-Methionine + 0.0282247 UTP + 0.00793966 Ca2+ + 0.0544956 L-Tryptophan + 0.176189 L-Phenylalanine + 41.257 H+ + 0.11104 L-Tyrosine + 0.056954 L-Cysteine + 0.00793966 Tetrahydrofolate + 0.00793966 Cl- + 0.34746 L-Leucine + 0.00908168 dATP + 0.00793966 Putrescine + 0.0819482 L-Histidine + 0.161028 L-Proline + 0.148326 L-Asparagine + 0.00793966 Co2+ + 0.307716 L-Valine + 0.186842 L-Threonine + 0.00793966 Calomide + 0.00793966 10-Formyltetrahydrofolate + 0.00793966 K+ + 0.00793966 Riboflavin + 0.0177872 dGTP + 0.00793966 Mg + 0.00793966 Spermidine + 0.270429 L-Isoleucine + 0.00793966 5-Methyltetrahydrofolate + 0.0177872 dCTP + 0.00908168 TTP + 0.00793966 Siroheme + 0.00180606 Bactoprenyl diphosphate + 0.00793966 Fe2+ + 0.00793966 fe3 + 0.00180606 tcam + 0.00793966 ACP + 0.00793966 2-Demethylmenaquinone 8 + 0.00793966 Menaquinone 8 + 0.00858713 phosphatidylethanolamine dioctadecanoyl + 0.00858713 Phosphatidylglycerol dioctadecanoyl + 0.00793966 Ubiquinone-8 + 0.00180606 Peptidoglycan polymer (n subunits) + 0.00180606 glycerol teichoic acid (n=45), linked, unsubstituted + 0.00180606 glycerol teichoic acid (n=45), linked, D-ala substituted + 0.00180606 glycerol teichoic acid (n=45), linked, glucose substituted + 0.00858713 Diisoheptadecanoylphosphatidylethanolamine + 0.00858713 Dianteisoheptadecanoylphosphatidylethanolamine + 0.00858713 Diisoheptadecanoylphosphatidylglycerol + 0.00858713 Dianteisoheptadecanoylphosphatidylglycerol + 0.00180606 Stearoyllipoteichoic acid (n=24), linked, unsubstituted + 0.00180606 Isoheptadecanoyllipoteichoic acid (n=24), linked, unsubstituted + 0.00180606 Anteisoheptadecanoyllipoteichoic acid (n=24), linked, unsubstituted + 0.00180606 Stearoyllipoteichoic acid (n=24), linked, glucose substituted + 0.00180606 Isoheptadecanoyllipoteichoic acid (n=24), linked, glucose substituted + 0.00180606 Anteisoheptadecanoyllipoteichoic acid (n=24), linked, glucose substituted + 0.00180606 Stearoyllipoteichoic acid (n=24), linked, N-acetyl-D-glucosamine + 0.00180606 Isoheptadecanoyllipoteichoic acid (n=24), linked, N-acetyl-D-glucosamine + 0.00180606 Anteisoheptadecanoyllipoteichoic acid (n=24), linked, N-acetyl-D-glucosamine + 0.00180606 Stearoyllipoteichoic acid (n=24), linked, D-alanine substituted + 0.00180606 Isoheptadecanoyllipoteichoic acid (n=24), linked, D-alanine substituted + 0.00180606 Anteisoheptadecanoyllipoteichoic acid (n=24), linked, D-alanine substituted + 0.00858713 Stearoylcardiolipin (B. subtilis) + 0.00858713 Isoheptadecanoylcardiolipin (B. subtilis) + 0.00858713 Anteisoheptadecanoylcardiolipin (B. subtilis) + Protein biosynthesis + DNA replication + RNA transcription => 45.354 H2O + 41.257 ADP + 41.2491 Phosphate + 0.184884 PPi + 0.00793966 Dimethylbenzimidazole + 0.00793966 Cobinamide + Biomass + 0.00793966 apo-ACP + 0.00722423 Peptidoglycan polymer (n-1 subunits)  (cytosol)

32. Peptidoglycan subunit synthesis (rxn10199_c0)
   Undecaprenyl-diphospho-N-acetylmuramoyl--N-acetylglucosamine-L-ala-D-glu-meso-2-6-diaminopimeloyl-D-ala-D-ala + Peptidoglycan polymer (n-1 subunits) <=> Bactoprenyl diphosphate + Peptidoglycan polymer (n subunits)  (cytosol)
   Genes: XA26_RS18830 and XA26_RS26965 and XA26_RS29565

33. Teichoic acid (glucose substituted) export (rxn10195_c0), EC 3.6.3.40
   Prenol-45n teichoic acid-glucose substituted + Peptidoglycan polymer (n-1 subunits) => H+ + Undecaprenylphosphate + glycerol teichoic acid (n=45), linked, glucose substituted  (cytosol)

34. Teichoic acid (unsubstituted) export (rxn10194_c0), EC 3.6.3.40
   Prenol-45n teichoic acid + Peptidoglycan polymer (n-1 subunits) => H+ + Undecaprenylphosphate + glycerol teichoic acid (n=45), linked, unsubstituted  (cytosol)

35. Teichoic acid (D-alanine substituted) export (rxn10196_c0), EC 3.6.3.40
   Prenol-45n teichoic acid-alanine substituted + Peptidoglycan polymer (n-1 subunits) => H+ + Undecaprenylphosphate + glycerol teichoic acid (n=45), linked, D-ala substituted  (cytosol)

36. anteisoheptadecanoyl-CDPdiacylglycerol:sn-glycerol-3-phosphate 3-phosphatidyltransferase (rxn10260_c0), EC 2.7.8.5
   Glycerol-3-phosphate + CDP-1,2-dianteisoheptadecanoylglycerol <=> CMP + Dianteisoheptadecanoylphosphatidylglycerophosphate  (cytosol)
   Genes: XA26_RS12725 and XA26_RS16595 and XA26_RS13455

37. anteisoheptadecanoyl-Phosphatidylglycerophosphate phosphohydrolase (rxn10266_c0), EC 3.1.3.27
   H2O + Dianteisoheptadecanoylphosphatidylglycerophosphate => Phosphate + H+ + Dianteisoheptadecanoylphosphatidylglycerol  (cytosol)

38. anteisoheptadecanoyl-cardiolipin synthase (rxn10338_c0)
   2 Dianteisoheptadecanoylphosphatidylglycerol <=> Glycerol + Anteisoheptadecanoylcardiolipin (B. subtilis)  (cytosol)
   Genes: XA26_RS14180

39. stearoyl-cardiolipin synthase (rxn10336_c0)
   2 Phosphatidylglycerol dioctadecanoyl <=> Glycerol + Stearoylcardiolipin (B. subtilis)  (cytosol)
   Genes: XA26_RS14180

40. isoheptadecanoyl-cardiolipin synthase (rxn10337_c0)
   2 Diisoheptadecanoylphosphatidylglycerol <=> Glycerol + Isoheptadecanoylcardiolipin (B. subtilis)  (cytosol)
   Genes: XA26_RS14180

41. myristoyl-cardiolipin synthase (rxn10335_c0)
   2 Phosphatidylglycerol ditetradecanoyl <=> Glycerol + Myristoylcardiolipin (B. subtilis)  (cytosol)
   Genes: XA26_RS14180

42. isohexadecanoyl-cardiolipin synthase (rxn10342_c0)
   2 Diisohexadecanoylphosphatidylglycerol <=> Glycerol + Isohexadecanoylcardiolipin (B. subtilis)  (cytosol)
   Genes: XA26_RS14180

43. isopentadecanoyl-cardiolipin synthase (rxn10340_c0)
   2 Diisopentadecanoylphosphatidylglycerol <=> Glycerol + Isopentadecanoylcardiolipin (B. subtilis)  (cytosol)
   Genes: XA26_RS14180

44. palmitoyl-cardiolipin synthase (rxn10334_c0)
   2 Phosphatidylglycerol dihexadecanoyl <=> Glycerol + Palmitoylcardiolipin (B. subtilis)  (cytosol)
   Genes: XA26_RS14180

45. isotetradecanoyl-cardiolipin synthase (rxn10339_c0)
   2 Diisotetradecanoylphosphatidylglycerol <=> Glycerol + Isotetradecanoylcardiolipin (B. subtilis)  (cytosol)
   Genes: XA26_RS14180

46. anteisopentadecanoyl-cardiolipin synthase (rxn10341_c0)
   2 Dianteisopentadecanoylphosphatidylglycerol <=> Glycerol + Anteisopentadecanoylcardiolipin (B. subtilis)  (cytosol)
   Genes: XA26_RS14180

47. anteisoheptadecanoyl-Diacylglycerol kinase (rxn10254_c0), EC 2.7.1.107
   ADP + 1,2-dianteisoheptadecanoyl-sn-glycerol 3-phosphate => ATP + 1,2-Dianteisoheptadecanoyl-sn-glycerol  (cytosol)

48. anteisoheptadecanoyl-UDP-glucosyltransferase (monoglucosyl) (rxn10284_c0)
   UDP-glucose + 1,2-Dianteisoheptadecanoyl-sn-glycerol => UDP + Monoglucosyl-1,2 dianteisoheptadecanoylglycerol  (cytosol)

49. anteisoheptadecanoyl-UDP-glucosyltransferase (diglucosyl) (rxn10275_c0)
   UDP-glucose + Monoglucosyl-1,2 dianteisoheptadecanoylglycerol => UDP + Diglucosyl-1,2 dianteisoheptadecanoylglycerol  (cytosol)

50. anteisoheptadecanoyl-lipoteichoic acid synthesis (n=24), linked, unsubstituted (rxn10293_c0), EC 2.7.8.12
   24 CDPglycerol + Diglucosyl-1,2 dianteisoheptadecanoylglycerol => 24 CMP + 24 H+ + Anteisoheptadecanoyllipoteichoic acid (n=24), linked, unsubstituted  (cytosol)

51. anteisoheptadecanoyl-lipoteichoic acid synthesis (n=24), linked, N-acetylglucosamine substituted (rxn10311_c0), EC 2.7.8.-
   24 UDP-N-acetylglucosamine + Anteisoheptadecanoyllipoteichoic acid (n=24), linked, unsubstituted <=> 24 UDP + Anteisoheptadecanoyllipoteichoic acid (n=24), linked, N-acetyl-D-glucosamine  (cytosol)
   Genes: XA26_RS21265

52. anteisoheptadecanoyl-lipoteichoic acid synthesis (n=24), linked, glucose substituted (rxn10302_c0), EC 2.4.1.52
   24 UDP-glucose + Anteisoheptadecanoyllipoteichoic acid (n=24), linked, unsubstituted <=> 24 UDP + Anteisoheptadecanoyllipoteichoic acid (n=24), linked, glucose substituted  (cytosol)
   Genes: XA26_RS18080

53. anteisoheptadecanoyl-lipoteichoic acid synthesis (n=24), unlinked, D-alanine substituted (rxn10320_c0)
   24 ATP + 24 D-Alanine + Anteisoheptadecanoyllipoteichoic acid (n=24), linked, unsubstituted => 24 PPi + 24 AMP + 48 H+ + Anteisoheptadecanoyllipoteichoic acid (n=24), linked, D-alanine substituted  (cytosol)

54. anteisoheptadecanoyl-glycerol-3-phosphate O-acyltransferase (rxn10206_c0), EC 2.3.1.15
   Glycerol-3-phosphate + fa12coa => CoA + 1-anteisoheptadecanoyl-sn-glycerol 3-phosphate  (cytosol)
   Genes: XA26_RS19815

55. 12-methyl-tetra-decanoyl-ACP:[acyl-carrier-protein] transferase (rxn05451_c0), EC 2.3.1.0
   CoA + 2 H+ + 12-methyl-tetra-decanoyl-ACP <=> fa4coa + ACP  (cytosol)
   Genes: XA26_RS18515 and XA26_RS19170

56. anteisopentadecanoyl-glycerol-3-phosphate O-acyltransferase (rxn10209_c0), EC 2.3.1.15
   Glycerol-3-phosphate + fa4coa => CoA + 1-anteisopentadecanoyl-sn-glycerol 3-phosphate  (cytosol)
   Genes: XA26_RS19815

57. anteisopentadecanoyl-1-acylglycerol-3-phosphate O-acyltransferase (rxn10218_c0), EC 2.3.1.51
   fa4coa + 1-anteisopentadecanoyl-sn-glycerol 3-phosphate => CoA + H+ + 1,2-dianteisopentadecanoyl-sn-glycerol 3-phosphate  (cytosol)
   Genes: XA26_RS16060 and XA26_RS19820 and XA26_RS18050 and XA26_RS11305 and XA26_RS28285 and XA26_RS28290

58. anteisopentadecanoyl-phosphatidate cytidylyltransferase (rxn10224_c0), EC 2.7.7.41
   CTP + 1,2-dianteisopentadecanoyl-sn-glycerol 3-phosphate <=> PPi + H+ + CDP-1,2-dianteisopentadecanoylglycerol  (cytosol)
   Genes: XA26_RS11990

59. anteisopentadecanoyl-CDPdiacylglycerol-serine O-phosphatidyltransferase (rxn10230_c0), EC 2.7.8.8
   L-Serine + CDP-1,2-dianteisopentadecanoylglycerol => CMP + 2 H+ + Dianteisopentadecanoylphosphatidylserine  (cytosol)
   Genes: XA26_RS25800

60. anteisopentadecanoyl-phosphatidylserine decarboxylase (rxn10236_c0), EC 4.1.1.65
   2 H+ + Dianteisopentadecanoylphosphatidylserine <=> CO2 + Dianteisopentadecanoylphosphatidylethanolamine  (cytosol)
   Genes: XA26_RS25795

61. anteisopentadecanoyl-CDPdiacylglycerol:sn-glycerol-3-phosphate 3-phosphatidyltransferase (rxn10263_c0), EC 2.7.8.5
   Glycerol-3-phosphate + CDP-1,2-dianteisopentadecanoylglycerol <=> CMP + Dianteisopentadecanoylphosphatidylglycerophosphate  (cytosol)
   Genes: XA26_RS12725 and XA26_RS16595 and XA26_RS13455

62. 12-methyl-tridecanoyl-ACP:[acyl-carrier-protein] transferase (rxn05455_c0), EC 2.3.1.0
   CoA + 2 H+ + 12-methyl-tridecanoyl-ACP <=> fa1coa + ACP  (cytosol)
   Genes: XA26_RS18515 and XA26_RS19170

63. isotetradecanoyl-1-acylglycerol-3-phosphate O-acyltransferase (rxn10216_c0), EC 2.3.1.51
   fa1coa + 1-isotetradecanoyl-sn-glycerol 3-phosphate => CoA + H+ + 1,2-diisotetradecanoyl-sn-glycerol 3-phosphate  (cytosol)
   Genes: XA26_RS16060 and XA26_RS19820 and XA26_RS18050 and XA26_RS11305 and XA26_RS28285 and XA26_RS28290

64. isotetradecanoyl-phosphatidate cytidylyltransferase (rxn10222_c0), EC 2.7.7.41
   CTP + 1,2-diisotetradecanoyl-sn-glycerol 3-phosphate <=> PPi + H+ + CDP-1,2-diisotetradecanoylglycerol  (cytosol)
   Genes: XA26_RS11990

65. isotetradecanoyl-CDPdiacylglycerol-serine O-phosphatidyltransferase (rxn10228_c0), EC 2.7.8.8
   L-Serine + CDP-1,2-diisotetradecanoylglycerol => CMP + 2 H+ + Diisotetradecanoylphosphatidylserine  (cytosol)
   Genes: XA26_RS25800

66. isotetradecanoyl-phosphatidylserine decarboxylase (rxn10234_c0), EC 4.1.1.65
   2 H+ + Diisotetradecanoylphosphatidylserine <=> CO2 + Diisotetradecanoylphosphatidylethanolamine  (cytosol)
   Genes: XA26_RS25795

67. isotetradecanoyl-CDPdiacylglycerol:sn-glycerol-3-phosphate 3-phosphatidyltransferase (rxn10261_c0), EC 2.7.8.5
   Glycerol-3-phosphate + CDP-1,2-diisotetradecanoylglycerol <=> CMP + Diisotetradecanoylphosphatidylglycerophosphate  (cytosol)
   Genes: XA26_RS12725 and XA26_RS13455 and XA26_RS16595

68. isotetradecanoyl-glycerol-3-phosphate O-acyltransferase (rxn10207_c0), EC 2.3.1.15
   Glycerol-3-phosphate + fa1coa => CoA + 1-isotetradecanoyl-sn-glycerol 3-phosphate  (cytosol)
   Genes: XA26_RS19815

69. 15-methyl-hexa-decanoyl-ACP:[acyl-carrier-protein] transferase (rxn05454_c0), EC 2.3.1.0
   CoA + 2 H+ + 15-methyl-hexa-decanoyl-ACP <=> fa11coa + ACP  (cytosol)
   Genes: XA26_RS18515 and XA26_RS19170

70. isoheptadecanoyl-glycerol-3-phosphate O-acyltransferase (rxn10205_c0), EC 2.3.1.15
   Glycerol-3-phosphate + fa11coa => CoA + 1-isoheptadecanoyl-sn-glycerol 3-phosphate  (cytosol)
   Genes: XA26_RS19815

71. isoheptadecanoyl-1-acylglycerol-3-phosphate O-acyltransferase (rxn10214_c0), EC 2.3.1.51
   fa11coa + 1-isoheptadecanoyl-sn-glycerol 3-phosphate => CoA + H+ + 1,2-diisoheptadecanoyl-sn-glycerol 3-phosphate  (cytosol)
   Genes: XA26_RS18050 and XA26_RS19820 and XA26_RS16060 and XA26_RS11305 and XA26_RS28285 and XA26_RS28290

72. isoheptadecanoyl-phosphatidate cytidylyltransferase (rxn10220_c0), EC 2.7.7.41
   CTP + 1,2-diisoheptadecanoyl-sn-glycerol 3-phosphate <=> PPi + H+ + CDP-1,2-diisoheptadecanoylglycerol  (cytosol)
   Genes: XA26_RS11990

73. isoheptadecanoyl-CDPdiacylglycerol-serine O-phosphatidyltransferase (rxn10226_c0), EC 2.7.8.8
   L-Serine + CDP-1,2-diisoheptadecanoylglycerol => CMP + 2 H+ + Diisoheptadecanoylphosphatidylserine  (cytosol)
   Genes: XA26_RS25800

74. isoheptadecanoyl-phosphatidylserine decarboxylase (rxn10232_c0), EC 4.1.1.65
   2 H+ + Diisoheptadecanoylphosphatidylserine <=> CO2 + Diisoheptadecanoylphosphatidylethanolamine  (cytosol)
   Genes: XA26_RS25795

75. isoheptadecanoyl-CDPdiacylglycerol:sn-glycerol-3-phosphate 3-phosphatidyltransferase (rxn10259_c0), EC 2.7.8.5
   Glycerol-3-phosphate + CDP-1,2-diisoheptadecanoylglycerol <=> CMP + Diisoheptadecanoylphosphatidylglycerophosphate  (cytosol)
   Genes: XA26_RS12725 and XA26_RS16595 and XA26_RS13455

76. isoheptadecanoyl-Phosphatidylglycerophosphate phosphohydrolase (rxn10265_c0), EC 3.1.3.27
   H2O + Diisoheptadecanoylphosphatidylglycerophosphate => Phosphate + H+ + Diisoheptadecanoylphosphatidylglycerol  (cytosol)

77. isoheptadecanoyl-Diacylglycerol kinase (rxn10253_c0), EC 2.7.1.107
   ADP + 1,2-diisoheptadecanoyl-sn-glycerol 3-phosphate => ATP + 1,2-Diisoheptadecanoyl-sn-glycerol  (cytosol)

78. isoheptadecanoyl-UDP-glucosyltransferase (monoglucosyl) (rxn10283_c0)
   UDP-glucose + 1,2-Diisoheptadecanoyl-sn-glycerol => UDP + Monoglucosyl-1,2 diisoheptadecanoylglycerol  (cytosol)

79. isoheptadecanoyl-UDP-glucosyltransferase (diglucosyl) (rxn10274_c0)
   UDP-glucose + Monoglucosyl-1,2 diisoheptadecanoylglycerol => UDP + Diglucosyl-1,2 diisoheptadecanoylglycerol  (cytosol)

80. isoheptadecanoyl-lipoteichoic acid synthesis (n=24), linked, unsubstituted (rxn10292_c0), EC 2.7.8.12
   24 CDPglycerol + Diglucosyl-1,2 diisoheptadecanoylglycerol => 24 CMP + 24 H+ + Isoheptadecanoyllipoteichoic acid (n=24), linked, unsubstituted  (cytosol)

81. isoheptadecanoyl-lipoteichoic acid synthesis (n=24), linked, N-acetylglucosamine substituted (rxn10310_c0), EC 2.7.8.-
   24 UDP-N-acetylglucosamine + Isoheptadecanoyllipoteichoic acid (n=24), linked, unsubstituted <=> 24 UDP + Isoheptadecanoyllipoteichoic acid (n=24), linked, N-acetyl-D-glucosamine  (cytosol)
   Genes: XA26_RS21265

82. isoheptadecanoyl-lipoteichoic acid synthesis (n=24), linked, glucose substituted (rxn10301_c0), EC 2.4.1.52
   24 UDP-glucose + Isoheptadecanoyllipoteichoic acid (n=24), linked, unsubstituted <=> 24 UDP + Isoheptadecanoyllipoteichoic acid (n=24), linked, glucose substituted  (cytosol)
   Genes: XA26_RS18080

83. isoheptadecanoyl-lipoteichoic acid synthesis (n=24), unlinked, D-alanine substituted (rxn10319_c0)
   24 ATP + 24 D-Alanine + Isoheptadecanoyllipoteichoic acid (n=24), linked, unsubstituted => 24 PPi + 24 AMP + 48 H+ + Isoheptadecanoyllipoteichoic acid (n=24), linked, D-alanine substituted  (cytosol)

84. 3-methylbutanoyl-CoA:[acyl-carrier-protein] transferase (rxn05383_c0), EC 2.3.1.0
   Isovaleryl-CoA + ACP <=> CoA + H+ + isovaleryl-ACP  (cytosol)
   Genes: XA26_RS18515 and XA26_RS19170

85. 3-methylbutanoyl-ACP:malonyl-[acyl-carrier-protein] C-acyltransferase (decarboxylating) (rxn05384_c0), EC 2.3.1.0
   Malonyl-acyl-carrierprotein- + isovaleryl-ACP => CO2 + ACP + 5-methyl-3-oxo-hexanoyl-ACP  (cytosol)
   Genes: XA26_RS18525 and XA26_RS07230 and XA26_RS24630 and XA26_RS18530

86. 5-methyl-3-oxo-hexanoyl-ACP:NADP+ oxidoreductase (rxn05385_c0), EC 1.1.1.0
   NADPH + H+ + 5-methyl-3-oxo-hexanoyl-ACP <=> NADP + 5-methyl-3-hydroxy-hexanoyl-ACP  (cytosol)
   Genes: XA26_RS23830 and XA26_RS06080 and XA26_RS20650 and XA26_RS13000 and XA26_RS18655 and XA26_RS14420 and XA26_RS26050 and XA26_RS06855 and XA26_RS20720 and XA26_RS12950 and XA26_RS01305 and XA26_RS22775 and XA26_RS13425 and XA26_RS13695 and XA26_RS26055 and XA26_RS02280 and XA26_RS20915 and XA26_RS01205 and XA26_RS01555 and XA26_RS28835 and XA26_RS29375 and XA26_RS04805 and XA26_RS05515 and XA26_RS10660 and XA26_RS10785

87. 5-methyl-3-hydroxy-hexanoyl-ACP hydro-lyase (rxn05386_c0), EC 4.2.1.0
   5-methyl-3-hydroxy-hexanoyl-ACP => H2O + 5-methyl-trans-hex-2-enoyl-ACP  (cytosol)

88. 5-methyl-trans-hex-2-enoyl-ACP:NADP+ oxidoreductase (A-specific) (rxn05387_c0), EC 1.3.1.0
   NADPH + H+ + 5-methyl-trans-hex-2-enoyl-ACP => NADP + 5-methyl-hexanoyl-ACP  (cytosol)
   Genes: XA26_RS02325 and XA26_RS03845

89. 5-methyl-hexanoyl-ACP:malonyl-[acyl-carrier-protein] C-acyltransferase (decarboxylating) (rxn05388_c0), EC 2.3.1.0
   Malonyl-acyl-carrierprotein- + 5-methyl-hexanoyl-ACP => CO2 + ACP + 7-methyl-3-oxo-octanoyl-ACP  (cytosol)
   Genes: XA26_RS18525 and XA26_RS07230 and XA26_RS24630 and XA26_RS18530

90. 7-methyl-3-oxo-octanoyl-ACP:NADP+ oxidoreductase (rxn05389_c0), EC 1.1.1.0
   NADPH + H+ + 7-methyl-3-oxo-octanoyl-ACP <=> NADP + 7-methyl-3-hydroxy-octanoyl-ACP  (cytosol)
   Genes: XA26_RS23830 and XA26_RS06080 and XA26_RS20650 and XA26_RS13000 and XA26_RS18655 and XA26_RS14420 and XA26_RS26050 and XA26_RS06855 and XA26_RS20720 and XA26_RS12950 and XA26_RS01305 and XA26_RS22775 and XA26_RS13425 and XA26_RS13695 and XA26_RS26055 and XA26_RS02280 and XA26_RS20915 and XA26_RS01205 and XA26_RS01555 and XA26_RS28835 and XA26_RS29375 and XA26_RS04805 and XA26_RS05515 and XA26_RS10660 and XA26_RS10785